SRR9206025.asm1 (Gibbons-Lab/2021_microbiome_course_data): Terpenoid backbone biosynthesis
Organism: an organism or community that the file does not name
3 reactions and 3 genes.
The model file names no subsystems; reactions are grouped by the subsystem or pathway that their identifiers have in BiGG, VMH, KEGG or MetaCyc, so a group may be only a fragment of its pathway.

reaction | equation | compartment | EC | gene rule | PMID
GGTT: Geranylgeranyltranstransferase | Geranylgeranyl diphosphate + Isopentenyl diphosphate → All trans Pentaprenyl diphosphate + Diphosphate | cytosol | 2.5.1.81 | k141_114_84 or k141_47_9 | -
PPTT: Trans pentaprenyltranstransferase | Isopentenyl diphosphate + All trans Pentaprenyl diphosphate → All trans Hexaprenyl diphosphate + Diphosphate | cytosol | 2.5.1.- | k141_47_9 | -
MECDPDH_syn: 2C-methyl-D-erythritol 2,4 cyclodiphosphate dehydratase | 2-C-methyl-D-erythritol 2,4-cyclodiphosphate + NADPH → 1-hydroxy-2-methyl-2-(E)-butenyl 4-diphosphate + H2O + NADP+ | cytosol | - | k141_61_102 | -

Genes: k141_114_84, k141_47_9, k141_61_102